Pathway: Metabolic pathways - Talpa occidentalis (Iberian mole) (part 2 of 15)
KEGG pathway tod01100
Organism: Talpa occidentalis (Iberian mole) (Eukaryotes > Animals > Mammals > Eulipotyphla)
Derived from the reference map by orthology, which does not show that the pathway is active here.

N-glycan precursor biosynthesis (module M00055, complete in this genome):
5. (GlcNAc)2 (Man)2 (PP-Dol)1 <=> (GlcNAc)2 (Man)3 (PP-Dol)1. GDP-D-mannose + G00004 <=> GDP + G00005 (R06238, EC 2.4.1.257). Catalysed by alpha-1,3/alpha-1,6-mannosyltransferase: ALG2.
6. (GlcNAc)2 (Man)3 (PP-Dol)1 <=> (GlcNAc)2 (Man)4 (PP-Dol)1. G00005 + GDP-D-mannose <=> G10526 + GDP (R06127, EC 2.4.1.131). Catalysed by alpha-1,2-mannosyltransferase: ALG11 (119258871).
7. (GlcNAc)2 (Man)4 (PP-Dol)1 <=> (GlcNAc)2 (Man)5 (PP-Dol)1. G10526 + GDP-D-mannose <=> G00006 + GDP (R06128, EC 2.4.1.131). Catalysed by alpha-1,2-mannosyltransferase: ALG11.
8. (GlcNAc)2 (Man)5 (PP-Dol)1 <=> (GlcNAc)2 (Man)6 (PP-Dol)1. Dolichyl phosphate D-mannose + G00006 <=> Dolichyl phosphate + G10595 (R06258, EC 2.4.1.258). Catalysed by alpha-1,3-mannosyltransferase: ALG3 (119257343).
9. (GlcNAc)2 (Man)6 (PP-Dol)1 <=> (GlcNAc)2 (Man)7 (PP-Dol)1. Dolichyl phosphate D-mannose + G10595 <=> Dolichyl phosphate + G10596 (R06259, EC 2.4.1.259). Catalysed by alpha-1,2-mannosyltransferase: ALG9 (119240661).
10. (GlcNAc)2 (Man)7 (PP-Dol)1 <=> (GlcNAc)2 (Man)8 (PP-Dol)1. Dolichyl phosphate D-mannose + G10596 <=> Dolichyl phosphate + G10597 (R06260, EC 2.4.1.260). Catalysed by alpha-1,6-mannosyltransferase: ALG12 (119247142).
11. (GlcNAc)2 (Man)8 (PP-Dol)1 <=> (GlcNAc)2 (Man)9 (PP-Dol)1. Dolichyl phosphate D-mannose + G10597 <=> Dolichyl phosphate + G00007 (R06261, EC 2.4.1.261). Catalysed by alpha-1,2-mannosyltransferase: ALG9.
12. From the substrate of step 1: Dolichyl phosphate <=> Dolichyl beta-D-glucosyl phosphate. UDP-glucose + Dolichyl phosphate <=> UDP + Dolichyl beta-D-glucosyl phosphate (R01005, EC 2.4.1.117). Catalysed by dolichyl-phosphate beta-glucosyltransferase: ALG5 (119258848).
13. Dolichyl beta-D-glucosyl phosphate + (GlcNAc)2 (Man)9 (PP-Dol)1 <=> (Glc)1 (GlcNAc)2 (Man)9 (PP-Dol)1. Dolichyl D-glucosyl phosphate + G00007 <=> Dolichyl phosphate + G10598 (R06262, EC 2.4.1.267). Catalysed by alpha-1,3-glucosyltransferase: ALG6 (119235736).
14. (Glc)1 (GlcNAc)2 (Man)9 (PP-Dol)1 <=> (Glc)2 (GlcNAc)2 (Man)9 (PP-Dol)1. Dolichyl D-glucosyl phosphate + G10598 <=> Dolichyl phosphate + G10599 (R06263, EC 2.4.1.265). Catalysed by alpha-1,3-glucosyltransferase: ALG8 (119255668).
15. (Glc)2 (GlcNAc)2 (Man)9 (PP-Dol)1 <=> (Glc)3 (GlcNAc)2 (Man)9 (PP-Dol)1. Dolichyl D-glucosyl phosphate + G10599 <=> Dolichyl phosphate + G00008 (R06264, EC 2.4.1.256). Catalysed by alpha-1,2-glucosyltransferase: ALG10 (119247118).

Citrate cycle (TCA cycle, Krebs cycle) (module M00009, complete in this genome):
1. Acetyl-CoA + Oxaloacetate <=> Citrate. Citrate + CoA <=> Acetyl-CoA + H2O + Oxaloacetate (R00351, EC 2.3.3.1). Catalysed by citrate synthase: CS (119248058).
2. Citrate <=> Isocitrate. Citrate <=> cis-Aconitate + H2O (R01325, EC 4.2.1.3). Catalysed by aconitate hydratase: ACO1 (119231292), ACO2 (119247215). Then: Isocitrate <=> cis-Aconitate + H2O (R01900, EC 4.2.1.3). Catalysed by aconitate hydratase: ACO1, ACO2. Alternatively: Citrate <=> Isocitrate (R01324, EC 4.2.1.3). Catalysed by aconitate hydratase: ACO1, ACO2.
3. Isocitrate <=> 2-Oxoglutarate. Isocitrate + NADP+ <=> Oxalosuccinate + NADPH + H+ (R01899, EC 1.1.1.42). Catalysed by isocitrate dehydrogenase: IDH2 (119244232), IDH1 (119256155). Then: Oxalosuccinate <=> 2-Oxoglutarate + CO2 (R00268, EC 1.1.1.42). Catalysed by isocitrate dehydrogenase: IDH2, IDH1. Alternatively: Isocitrate + NADP+ <=> 2-Oxoglutarate + CO2 + NADPH + H+ (R00267, EC 1.1.1.42). Catalysed by isocitrate dehydrogenase: IDH2, IDH1. Alternatively: Isocitrate + NAD+ <=> 2-Oxoglutarate + CO2 + NADH + H+ (R00709, EC 1.1.1.41). Catalysed by isocitrate dehydrogenase (NAD+): IDH3B (119234891), IDH3A (119244275), IDH3G (119245805), 119255427.
4. 2-Oxoglutarate + Enzyme N6-(lipoyl)lysine => [Dihydrolipoyllysine-residue succinyltransferase] S-succinyldihydrolipoyllysine. 2-Oxoglutarate + Thiamin diphosphate <=> 3-Carboxy-1-hydroxypropyl-ThPP + CO2 (R00621, EC 1.2.4.2). Catalysed by 2-oxoglutarate dehydrogenase E1 component: OGDH (119231304), OGDHL (119233778). Then: 3-Carboxy-1-hydroxypropyl-ThPP + Enzyme N6-(lipoyl)lysine <=> [Dihydrolipoyllysine-residue succinyltransferase] S-succinyldihydrolipoyllysine + Thiamin diphosphate (R03316, EC 1.2.4.2). Catalysed by 2-oxoglutarate dehydrogenase E1 component: OGDH, OGDHL. Alternatively: 2-Oxoglutarate + Enzyme N6-(lipoyl)lysine <=> [Dihydrolipoyllysine-residue succinyltransferase] S-succinyldihydrolipoyllysine + CO2 (R01700, EC 1.2.4.2). Catalysed by 2-oxoglutarate dehydrogenase E1 component: OGDH, OGDHL.
5. [Dihydrolipoyllysine-residue succinyltransferase] S-succinyldihydrolipoyllysine => Succinyl-CoA + Enzyme N6-(dihydrolipoyl)lysine. Succinyl-CoA + Enzyme N6-(dihydrolipoyl)lysine <=> CoA + [Dihydrolipoyllysine-residue succinyltransferase] S-succinyldihydrolipoyllysine (R02570, EC 2.3.1.61). Catalysed by 2-oxoglutarate dehydrogenase E2 component (dihydrolipoamide succinyltransferase): DLST (119239362).
6. Enzyme N6-(dihydrolipoyl)lysine <=> Enzyme N6-(lipoyl)lysine. Enzyme N6-(dihydrolipoyl)lysine + NAD+ <=> Enzyme N6-(lipoyl)lysine + NADH + H+ (R07618, EC 1.8.1.4). Catalysed by dihydrolipoyl dehydrogenase: DLD (119245545).
7. Succinyl-CoA <=> Succinate. GTP + Succinate + CoA <=> GDP + Orthophosphate + Succinyl-CoA (R00432, EC 6.2.1.4). Catalysed by succinyl-CoA synthetase alpha subunit: SUCLG1 (119259119); succinyl-CoA synthetase beta subunit: SUCLG2 (119230882), SUCLA2 (119258912). Alternatively: ITP + Succinate + CoA <=> IDP + Orthophosphate + Succinyl-CoA (R00727, EC 6.2.1.4). Catalysed by succinyl-CoA synthetase alpha subunit: SUCLG1; succinyl-CoA synthetase beta subunit: SUCLG2, SUCLA2.
8. Succinate <=> Fumarate. Quinone + Succinate <=> Hydroquinone + Fumarate (R02164, EC 1.3.5.1). Catalysed by succinate dehydrogenase (ubiquinone) flavoprotein subunit: SDHA (119260772); succinate dehydrogenase (ubiquinone) iron-sulfur subunit: SDHB (119235469); succinate dehydrogenase (ubiquinone) cytochrome b560 subunit: SDHC (119241369); succinate dehydrogenase (ubiquinone) membrane anchor subunit: SDHD (119240674).
9. Fumarate <=> (S)-Malate. (S)-Malate <=> Fumarate + H2O (R01082, EC 4.2.1.2). Catalysed by fumarate hydratase, class II: FH (119244509).
10. (S)-Malate <=> Oxaloacetate. (S)-Malate + NAD+ <=> Oxaloacetate + NADH + H+ (R00342, EC 1.1.1.37). Catalysed by malate dehydrogenase: MDH1 (119258991); malate dehydrogenase: MDH2 (119241535).

Pentose phosphate pathway (Pentose phosphate cycle) (module M00004, complete in this genome):
1. beta-D-Glucose 6-phosphate <=> D-Glucono-1,5-lactone 6-phosphate. beta-D-Glucose 6-phosphate + NADP+ <=> D-Glucono-1,5-lactone 6-phosphate + NADPH + H+ (R02736, EC 1.1.1.363, 1.1.1.49). Catalysed by glucose-6-phosphate 1-dehydrogenase: G6PD (119245782); hexose-6-phosphate dehydrogenase: H6PD (119235632). Alternatively: beta-D-Glucose 6-phosphate + NAD+ <=> D-Glucono-1,5-lactone 6-phosphate + NADH + H+ (R10907, EC 1.1.1.363). Catalysed by glucose-6-phosphate 1-dehydrogenase: G6PD.
2. D-Glucono-1,5-lactone 6-phosphate <=> 6-Phospho-D-gluconate. D-Glucono-1,5-lactone 6-phosphate + H2O <=> 6-Phospho-D-gluconate (R02035, EC 3.1.1.31). Catalysed by 6-phosphogluconolactonase: PGLS (119241102); hexose-6-phosphate dehydrogenase: H6PD.
3. 6-Phospho-D-gluconate <=> D-Ribulose 5-phosphate. 6-Phospho-D-gluconate + NADP+ <=> D-Ribulose 5-phosphate + CO2 + NADPH + H+ (R01528, EC 1.1.1.44). Catalysed by 6-phosphogluconate dehydrogenase: PGD (119237289). Alternatively: 6-Phospho-D-gluconate + NAD+ <=> D-Ribulose 5-phosphate + CO2 + NADH + H+ (R10221, EC 1.1.1.343). Catalysed by 6-phosphogluconate dehydrogenase: PGD.
4. D-Ribulose 5-phosphate <=> D-Xylulose 5-phosphate (R01529, EC 5.1.3.1). Catalysed by ribulose-phosphate 3-epimerase: RPE (119256164).
5. From the product of step 3: D-Ribulose 5-phosphate <=> D-Ribose 5-phosphate. D-Ribose 5-phosphate <=> D-Ribulose 5-phosphate (R01056, EC 5.3.1.6). Catalysed by ribose 5-phosphate isomerase A: RPIA (119259154).
6. D-Ribose 5-phosphate + D-Xylulose 5-phosphate <=> Sedoheptulose 7-phosphate + D-Glyceraldehyde 3-phosphate. Sedoheptulose 7-phosphate + D-Glyceraldehyde 3-phosphate <=> D-Ribose 5-phosphate + D-Xylulose 5-phosphate (R01641, EC 2.2.1.1). Catalysed by transketolase: TKTL1 (119245794), TKT (119261373).
7. Sedoheptulose 7-phosphate + D-Glyceraldehyde 3-phosphate <=> D-Erythrose 4-phosphate + D-Fructose 6-phosphate (R08575, EC 2.2.1.2). Catalysed by transaldolase: TALDO1 (119249834).
8. D-Erythrose 4-phosphate + D-Xylulose 5-phosphate <=> D-Fructose 6-phosphate + D-Glyceraldehyde 3-phosphate. D-Fructose 6-phosphate + D-Glyceraldehyde 3-phosphate <=> D-Erythrose 4-phosphate + D-Xylulose 5-phosphate (R01067, EC 2.2.1.1). Catalysed by transketolase: TKTL1, TKT.
9. D-Fructose 6-phosphate <=> alpha-D-Glucose 6-phosphate. alpha-D-Glucose 6-phosphate <=> D-Fructose 6-phosphate (R13199, EC 5.3.1.9). Catalysed by glucose-6-phosphate isomerase: GPI (119249277), 119257451.
10. alpha-D-Glucose 6-phosphate <=> beta-D-Glucose 6-phosphate (R02739, EC 5.3.1.9). Catalysed by glucose-6-phosphate isomerase: GPI, 119257451.

Glycolysis (Embden-Meyerhof pathway), glucose => pyruvate (module M00001, complete in this genome):
1. alpha-D-Glucose <=> alpha-D-Glucose 6-phosphate. ATP + alpha-D-Glucose <=> ADP + alpha-D-Glucose 6-phosphate (R01786, EC 2.7.1.1, 2.7.1.2). Catalysed by hexokinase: HKDC1 (119234296), HK1 (119234535), HK3 (119236182), HK2 (119259107); glucokinase: GCK (119253142). Alternatively: alpha-D-Glucose + ADP <=> alpha-D-Glucose 6-phosphate + AMP (R09085, EC 2.7.1.147). Catalysed by ADP-dependent glucokinase: ADPGK (119238824).
2. alpha-D-Glucose 6-phosphate <=> D-Fructose 6-phosphate. Reaction R13199 (GPI, 119257451), as in step 9 of module M00004.
3. D-Fructose 6-phosphate <=> D-Fructose 1,6-bisphosphate. ATP + D-Fructose 6-phosphate <=> ADP + D-Fructose 1,6-bisphosphate (R00756, EC 2.7.1.11). Catalysed by 6-phosphofructokinase 1: PFKP (119244646), PFKM (119247590), PFKL (119257153).
4. D-Fructose 1,6-bisphosphate <=> Glycerone phosphate + D-Glyceraldehyde 3-phosphate (R01068, EC 4.1.2.13). Catalysed by fructose-bisphosphate aldolase, class I: ALDOC (119230658), ALDOB (119232031), ALDOA (119241769).
5. Glycerone phosphate <=> D-Glyceraldehyde 3-phosphate. D-Glyceraldehyde 3-phosphate <=> Glycerone phosphate (R01015, EC 5.3.1.1). Catalysed by triosephosphate isomerase (TIM): TPI1 (119247768).
6. D-Glyceraldehyde 3-phosphate <=> 3-Phospho-D-glyceroyl phosphate. D-Glyceraldehyde 3-phosphate + Orthophosphate + NAD+ <=> 3-Phospho-D-glyceroyl phosphate + NADH + H+ (R01061, EC 1.2.1.12). Catalysed by glyceraldehyde 3-phosphate dehydrogenase (phosphorylating): GAPDH (119247789), 119255408; glyceraldehyde-3-phosphate dehydrogenase (phosphorylating), spermatogenic: GAPDHS (119250197).
7. 3-Phospho-D-glyceroyl phosphate <=> 3-Phospho-D-glycerate. ATP + 3-Phospho-D-glycerate <=> ADP + 3-Phospho-D-glyceroyl phosphate (R01512, EC 2.7.2.3). Catalysed by phosphoglycerate kinase: PGK1 (119246054), PGK2 (119252553).
8. 3-Phospho-D-glycerate <=> 2-Phospho-D-glycerate. 2-Phospho-D-glycerate <=> 3-Phospho-D-glycerate (R01518, EC 5.4.2.11). Catalysed by 2,3-bisphosphoglycerate-dependent phosphoglycerate mutase: PGAM1 (119233881), PGAM2 (119241559); bisphosphoglycerate/phosphoglycerate mutase: BPGM (119247218).
9. 2-Phospho-D-glycerate <=> Phosphoenolpyruvate. 2-Phospho-D-glycerate <=> Phosphoenolpyruvate + H2O (R00658, EC 4.2.1.11). Catalysed by enolase 1/2/3: ENO3 (119232824), ENO1 (119235599), ENO2 (119247767); enolase 4: ENO4 (119233888).
10. Phosphoenolpyruvate <=> Pyruvate. ATP + Pyruvate <=> ADP + Phosphoenolpyruvate (R00200, EC 2.7.1.40). Catalysed by pyruvate kinase: PKM (119238812); pyruvate kinase isozymes R/L: PKLR (119235279).

O-glycan biosynthesis, mannose type (core M3) (module M00872, complete in this genome):
1. Dolichyl phosphate D-mannose + [Protein]-L-serine <=> (Man)1 (Ser/Thr)1. Dolichyl phosphate D-mannose + [Protein]-L-serine <=> Dolichyl phosphate + G13027 (R07620, EC 2.4.1.109). Catalysed by dolichyl-phosphate-mannose-protein mannosyltransferase: POMT1 (119231226), POMT2 (119239333).
2. (Man)1 (Ser/Thr)1 <=> (GlcNAc)1 (Man)1 (Ser/Thr)1. UDP-N-acetyl-D-glucosamine + G13027 <=> UDP + G13087 (R11407, EC 2.4.1.312). Catalysed by protein O-mannose beta-1,4-N-acetylglucosaminyltransferase: POMGNT2 (119258809).
3. (GlcNAc)1 (Man)1 (Ser/Thr)1 <=> O-mannose core M3. G13087 + UDP-N-acetyl-D-galactosamine <=> O-mannose core M3 + UDP (R12292, EC 2.4.1.313). Catalysed by beta-1,3-N-acetylgalactosaminyltransferase 2: B3GALNT2 (119244585).
4. O-mannose core M3 <=> Phospho-core M3. O-mannose core M3 + ATP <=> Phospho-core M3 + ADP (R12293, EC 2.7.1.183). Catalysed by glycoprotein-mannosyl O6-kinase: POMK (119257864).
5. New starting compound: CTP + D-Ribitol 5-phosphate <=> CDP-ribitol. CTP + D-Ribitol 5-phosphate <=> Diphosphate + CDP-ribitol (R02921, EC 2.7.7.40). Catalysed by D-ribitol-5-phosphate cytidylyltransferase: CRPPA (119242959).
6. CDP-ribitol + Phospho-core M3 <=> (GalNAc)1 (GlcNAc)1 (Man)1 (Rib-ol)1 (P)2 (Ser/Thr)1. Phospho-core M3 + CDP-ribitol <=> G13093 + CMP (R12294, EC 2.7.8.-). Catalysed by fukutin: FKTN (119230637).
7. (GalNAc)1 (GlcNAc)1 (Man)1 (Rib-ol)1 (P)2 (Ser/Thr)1 <=> (GalNAc)1 (GlcNAc)1 (Man)1 (Rib-ol)2 (P)3 (Ser/Thr)1. G13093 + CDP-ribitol <=> G13094 + CMP (R12295, EC 2.7.8.-). Catalysed by fukutin-related protein: FKRP (119249474).
8. (GalNAc)1 (GlcNAc)1 (Man)1 (Rib-ol)2 (P)3 (Ser/Thr)1 <=> (GalNAc)1 (GlcNAc)1 (Man)1 (Rib-ol)2 (Xyl)1 (P)3 (Ser/Thr)1. UDP-D-xylose + G13094 <=> UDP + G13095 (R12244, EC 2.4.2.61). Catalysed by alpha-dystroglycan beta1,4-xylosyltransferase: RXYLT1 (119248114).
9. (GalNAc)1 (GlcNAc)1 (Man)1 (Rib-ol)2 (Xyl)1 (P)3 (Ser/Thr)1 <=> (GalNAc)1 (GlcA)1 (GlcNAc)1 (Man)1 (Rib-ol)2 (Xyl)1 (P)3 (Ser/Thr)1. G13095 + UDP-D-glucuronate <=> G13096 + UDP (R12296, EC 2.4.1.-). Catalysed by beta-1,4-glucuronyltransferase 1: B4GAT1 (119250515).
10. (GalNAc)1 (GlcA)1 (GlcNAc)1 (Man)1 (Rib-ol)2 (Xyl)1 (P)3 (Ser/Thr)1 <=> (GalNAc)1 (GlcA)1 (GlcNAc)1 (Man)1 (Rib-ol)2 (Xyl)2 (P)3 (Ser/Thr)1. G13096 + UDP-D-xylose <=> G13097 + UDP (R12297, EC 2.4.2.-). Catalysed by glycosyltransferase-like protein LARGE: LARGE1 (119247317), LARGE2 (119255322).
11. (GalNAc)1 (GlcA)1 (GlcNAc)1 (Man)1 (Rib-ol)2 (Xyl)2 (P)3 (Ser/Thr)1 <=> (GalNAc)1 (GlcA)2 (GlcNAc)1 (Man)1 (Rib-ol)2 (Xyl)2 (P)3 (Ser/Thr)1. G13097 + UDP-D-glucuronate <=> G13098 + UDP (R12298, EC 2.4.1.-). Catalysed by glycosyltransferase-like protein LARGE: LARGE1, LARGE2.

Lysine degradation, lysine => saccharopine => acetoacetyl-CoA (module M00032, complete in this genome):
1. L-Lysine <=> N6-(L-1,3-Dicarboxypropyl)-L-lysine. N6-(L-1,3-Dicarboxypropyl)-L-lysine + NADP+ + H2O <=> L-Lysine + 2-Oxoglutarate + NADPH + H+ (R00716, EC 1.5.1.8). Catalysed by alpha-aminoadipic semialdehyde synthase: AASS (119246109).
2. N6-(L-1,3-Dicarboxypropyl)-L-lysine <=> L-2-Aminoadipate 6-semialdehyde. N6-(L-1,3-Dicarboxypropyl)-L-lysine + NAD+ + H2O <=> L-Glutamate + L-2-Aminoadipate 6-semialdehyde + NADH + H+ (R02313, EC 1.5.1.9). Catalysed by alpha-aminoadipic semialdehyde synthase: AASS.
3. L-2-Aminoadipate 6-semialdehyde <=> L-2-Aminoadipate. L-2-Aminoadipate 6-semialdehyde + NAD+ + H2O <=> L-2-Aminoadipate + NADH + H+ (R03102, EC 1.2.1.31). Catalysed by aldehyde dehydrogenase family 7 member A1: ALDH7A1 (119243529). Alternatively: L-2-Aminoadipate 6-semialdehyde + NADP+ + H2O <=> L-2-Aminoadipate + NADPH + H+ (R03103, EC 1.2.1.31). Catalysed by aldehyde dehydrogenase family 7 member A1: ALDH7A1.
4. L-2-Aminoadipate <=> 2-Oxoadipate. L-2-Aminoadipate + 2-Oxoglutarate <=> 2-Oxoadipate + L-Glutamate (R01939, EC 2.6.1.39). Catalysed by kynurenine/2-aminoadipate aminotransferase: AADAT (119257971).
5. 2-Oxoadipate + Enzyme N6-(lipoyl)lysine => [Dihydrolipoyllysine-residue succinyltransferase] S-glutaryldihydrolipoyllysine. 2-Oxoadipate + Enzyme N6-(lipoyl)lysine <=> [Dihydrolipoyllysine-residue succinyltransferase] S-glutaryldihydrolipoyllysine + CO2 (R01940, EC 1.2.4.-). Catalysed by 2-oxoadipate dehydrogenase E1 component: DHTKD1 (119244684). Alternatively: 2-Oxoadipate + Thiamin diphosphate <=> 4-Carboxy-1-hydroxybutyryl-ThPP + CO2 (R13166, EC 1.2.4.-). Catalysed by 2-oxoadipate dehydrogenase E1 component: DHTKD1. Then: 4-Carboxy-1-hydroxybutyryl-ThPP + Enzyme N6-(lipoyl)lysine <=> [Dihydrolipoyllysine-residue succinyltransferase] S-glutaryldihydrolipoyllysine + Thiamin diphosphate (R13167, EC 1.2.4.-). Catalysed by 2-oxoadipate dehydrogenase E1 component: DHTKD1.
6. [Dihydrolipoyllysine-residue succinyltransferase] S-glutaryldihydrolipoyllysine => Glutaryl-CoA. Glutaryl-CoA + Enzyme N6-(dihydrolipoyl)lysine <=> CoA + [Dihydrolipoyllysine-residue succinyltransferase] S-glutaryldihydrolipoyllysine (R02571, EC 2.3.1.61). Catalysed by 2-oxoglutarate dehydrogenase E2 component (dihydrolipoamide succinyltransferase): DLST.
Alternative to steps 5-6: 2-Oxoadipate <=> Glutaryl-CoA. 2-Oxoadipate + CoA + NAD+ <=> Glutaryl-CoA + CO2 + NADH + H+ (R01933, EC 1.2.1.-). Catalysed by dihydrolipoyl dehydrogenase: DLD; 2-oxoglutarate dehydrogenase E2 component (dihydrolipoamide succinyltransferase): DLST; 2-oxoadipate dehydrogenase E1 component: DHTKD1.
7. New starting compound: Enzyme N6-(dihydrolipoyl)lysine <=> Enzyme N6-(lipoyl)lysine. Reaction R07618 (DLD), as in step 6 of module M00009.
8. From the product of step 6: Glutaryl-CoA <=> Crotonoyl-CoA. Glutaryl-CoA + Electron-transferring flavoprotein <=> Crotonoyl-CoA + Reduced electron-transferring flavoprotein + CO2 (R02488, EC 1.3.8.6). Catalysed by glutaryl-CoA dehydrogenase: GCDH (119241006).
9. Crotonoyl-CoA <=> (S)-3-Hydroxybutanoyl-CoA. Reaction R03026 (ECHS1, EHHADH, HADHA), as in step 26 of module M00087.
10. (S)-3-Hydroxybutanoyl-CoA <=> Acetoacetyl-CoA. Reaction R01975 (HADH, EHHADH), as in step 27 of module M00087.

Methionine salvage pathway (module M00034, complete in this genome):
1. L-Methionine <=> S-Adenosyl-L-methionine. Orthophosphate + Diphosphate + S-Adenosyl-L-methionine <=> ATP + L-Methionine + H2O (R00177, EC 2.5.1.6). Catalysed by S-adenosylmethionine synthetase: MAT1A (119233532), MAT2B (119235655), MAT2A (119259130).
2. S-Adenosyl-L-methionine <=> S-Adenosylmethioninamine. S-Adenosyl-L-methionine + H+ <=> S-Adenosylmethioninamine + CO2 (R00178, EC 4.1.1.50). Catalysed by S-adenosylmethionine decarboxylase: 119238597, AMD1 (119252781).
3. S-Adenosylmethioninamine <=> 5'-Methylthioadenosine. S-Adenosylmethioninamine + Putrescine <=> 5'-Methylthioadenosine + Spermidine (R01920, EC 2.5.1.16). Catalysed by spermidine synthase: SRM (119235214).
4. 5'-Methylthioadenosine <=> 5-Methylthio-D-ribose. Reaction R01401. No gene is listed for this step.
5. 5-Methylthio-D-ribose <=> S-Methyl-5-thio-D-ribose 1-phosphate. Reaction R04143. No gene is listed for this step.
Alternative to steps 4-5: 5'-Methylthioadenosine <=> S-Methyl-5-thio-D-ribose 1-phosphate. 5'-Methylthioadenosine + Orthophosphate <=> Adenine + S-Methyl-5-thio-D-ribose 1-phosphate (R01402, EC 2.4.2.28). Catalysed by 5'-methylthioadenosine phosphorylase: MTAP (119230524); purine-nucleoside/S-methyl-5'-thioadenosine phosphorylase / adenosine deaminase: LACC1 (119258737).
6. S-Methyl-5-thio-D-ribose 1-phosphate <=> S-Methyl-5-thio-D-ribulose 1-phosphate (R04420, EC 5.3.1.23). Catalysed by methylthioribose-1-phosphate isomerase: MRI1 (119241020).
7. S-Methyl-5-thio-D-ribulose 1-phosphate <=> 2,3-Diketo-5-methylthiopentyl-1-phosphate. S-Methyl-5-thio-D-ribulose 1-phosphate <=> 2,3-Diketo-5-methylthiopentyl-1-phosphate + H2O (R07392, EC 4.2.1.109). Catalysed by methylthioribulose-1-phosphate dehydratase: APIP (119255367).
8. 2,3-Diketo-5-methylthiopentyl-1-phosphate <=> 2-Hydroxy-3-keto-5-methylthiopentenyl-1-phosphate. Reaction R07393. No gene is listed for this step.
9. 2-Hydroxy-3-keto-5-methylthiopentenyl-1-phosphate <=> 1,2-Dihydroxy-5-(methylthio)pent-1-en-3-one. Reaction R07394. No gene is listed for this step.
Alternative to steps 8-9: 2,3-Diketo-5-methylthiopentyl-1-phosphate <=> 1,2-Dihydroxy-5-(methylthio)pent-1-en-3-one. 2,3-Diketo-5-methylthiopentyl-1-phosphate + H2O <=> 1,2-Dihydroxy-5-(methylthio)pent-1-en-3-one + Orthophosphate (R07395, EC 3.1.3.77). Catalysed by enolase-phosphatase E1: ENOPH1 (119260541).
10. 1,2-Dihydroxy-5-(methylthio)pent-1-en-3-one <=> 4-Methylthio-2-oxobutanoic acid. 1,2-Dihydroxy-5-(methylthio)pent-1-en-3-one + Oxygen <=> 4-Methylthio-2-oxobutanoic acid + Formate (R07364, EC 1.13.11.54). Catalysed by 1,2-dihydroxy-3-keto-5-methylthiopentene dioxygenase: ADI1 (119259592).
11. 4-Methylthio-2-oxobutanoic acid <=> L-Methionine. 4-Methylthio-2-oxobutanoic acid + L-Glutamate <=> L-Methionine + 2-Oxoglutarate (R07396, EC 2.6.1.5). Catalysed by tyrosine aminotransferase: TAT (119249037).

Leucine degradation, leucine => acetoacetate + acetyl-CoA (module M00036, complete in this genome):
1. L-Leucine <=> 4-Methyl-2-oxopentanoate. L-Leucine + 2-Oxoglutarate <=> 4-Methyl-2-oxopentanoate + L-Glutamate (R01090, EC 2.6.1.42). Catalysed by branched-chain amino acid aminotransferase: BCAT1 (119247632), BCAT2 (119249535).
2. 4-Methyl-2-oxopentanoate + Enzyme N6-(lipoyl)lysine => [Dihydrolipoyllysine-residue (2-methylpropanoyl)transferase] S-(3-methylbutanoyl)dihydrolipoyllysine. 4-Methyl-2-oxopentanoate + Thiamin diphosphate <=> 3-Methyl-1-hydroxybutyl-ThPP + CO2 (R07601, EC 1.2.4.4). Catalysed by 2-oxoisovalerate dehydrogenase E1 component subunit alpha: BCKDHA (119249351); 2-oxoisovalerate dehydrogenase E1 component subunit beta: BCKDHB (119252646). Then: 3-Methyl-1-hydroxybutyl-ThPP + Enzyme N6-(lipoyl)lysine <=> [Dihydrolipoyllysine-residue (2-methylpropanoyl)transferase] S-(3-methylbutanoyl)dihydrolipoyllysine + Thiamin diphosphate (R07602, EC 1.2.4.4). Catalysed by 2-oxoisovalerate dehydrogenase E1 component subunit alpha: BCKDHA; 2-oxoisovalerate dehydrogenase E1 component subunit beta: BCKDHB.
3. [Dihydrolipoyllysine-residue (2-methylpropanoyl)transferase] S-(3-methylbutanoyl)dihydrolipoyllysine <=> 3-Methylbutanoyl-CoA + Enzyme N6-(dihydrolipoyl)lysine. 3-Methylbutanoyl-CoA + Enzyme N6-(dihydrolipoyl)lysine <=> CoA + [Dihydrolipoyllysine-residue (2-methylpropanoyl)transferase] S-(3-methylbutanoyl)dihydrolipoyllysine (R04097, EC 2.3.1.168). Catalysed by 2-oxoisovalerate dehydrogenase E2 component (dihydrolipoyl transacylase): DBT (119235871).
4. Enzyme N6-(dihydrolipoyl)lysine <=> Enzyme N6-(lipoyl)lysine. Reaction R07618 (DLD), as in step 6 of module M00009.
5. From the product of step 3: 3-Methylbutanoyl-CoA <=> 3-Methylcrotonyl-CoA. 3-Methylbutanoyl-CoA + FAD <=> 3-Methylcrotonyl-CoA + FADH2 (R04095, EC 1.3.8.4, 1.3.8.7). Catalysed by acyl-CoA dehydrogenase: ACADM; isovaleryl-CoA dehydrogenase: IVD (119238485).
6. 3-Methylcrotonyl-CoA <=> 3-Methylglutaconyl-CoA. ATP + 3-Methylcrotonyl-CoA + HCO3- <=> ADP + Orthophosphate + 3-Methylglutaconyl-CoA (R04138, EC 6.4.1.4). Catalysed by 3-methylcrotonyl-CoA carboxylase alpha subunit: MCCC1 (119257327); 3-methylcrotonyl-CoA carboxylase beta subunit: 119230344, MCCC2 (119260580).
7. 3-Methylglutaconyl-CoA <=> (S)-3-Hydroxy-3-methylglutaryl-CoA. (S)-3-Hydroxy-3-methylglutaryl-CoA <=> 3-Methylglutaconyl-CoA + H2O (R02085, EC 4.2.1.18). Catalysed by methylglutaconyl-CoA hydratase: AUH (119232490).
8. (S)-3-Hydroxy-3-methylglutaryl-CoA <=> Acetoacetate. (S)-3-Hydroxy-3-methylglutaryl-CoA <=> Acetyl-CoA + Acetoacetate (R01360, EC 4.1.3.4). Catalysed by hydroxymethylglutaryl-CoA lyase: HMGCL (119237263), HMGCLL1 (119252577).

Gluconeogenesis, oxaloacetate => fructose-6P (module M00003, complete in this genome):
1. Oxaloacetate <=> Phosphoenolpyruvate. GTP + Oxaloacetate <=> GDP + Phosphoenolpyruvate + CO2 (R00431, EC 4.1.1.32). Catalysed by phosphoenolpyruvate carboxykinase (GTP): PCK2 (119238940), PCK1 (119254664). Alternatively: ITP + Oxaloacetate <=> IDP + Phosphoenolpyruvate + CO2 (R00726, EC 4.1.1.32). Catalysed by phosphoenolpyruvate carboxykinase (GTP): PCK2, PCK1.
2. Phosphoenolpyruvate <=> 2-Phospho-D-glycerate. Reaction R00658 (ENO3, ENO1, ENO2, ENO4), as in step 9 of module M00001.
3. 2-Phospho-D-glycerate <=> 3-Phospho-D-glycerate. Reaction R01518 (PGAM1, PGAM2, BPGM), as in step 8 of module M00001.
4. 3-Phospho-D-glycerate <=> 3-Phospho-D-glyceroyl phosphate. Reaction R01512 (PGK1, PGK2), as in step 7 of module M00001.
5. 3-Phospho-D-glyceroyl phosphate <=> D-Glyceraldehyde 3-phosphate. Reaction R01061 (GAPDH, 119255408, GAPDHS), as in step 6 of module M00001.
6. D-Glyceraldehyde 3-phosphate <=> Glycerone phosphate. Reaction R01015 (TPI1), as in step 5 of module M00001.
7. Glycerone phosphate + D-Glyceraldehyde 3-phosphate <=> D-Fructose 1,6-bisphosphate. Reaction R01068 (ALDOC, ALDOB, ALDOA), as in step 4 of module M00001.
8. D-Fructose 1,6-bisphosphate <=> D-Fructose 6-phosphate. D-Fructose 1,6-bisphosphate + H2O <=> D-Fructose 6-phosphate + Orthophosphate (R00762, EC 3.1.3.11). Catalysed by fructose-1,6-bisphosphatase I: FBP1 (119230686), FBP2 (119231981).

N-glycan biosynthesis, complex type (module M00075, complete in this genome):
1. (GlcNAc)3 (Man)5 (Asn)1 <=> (GlcNAc)3 (Man)3 (Asn)1. G00013 + 2 H2O <=> G00014 + 2 alpha-D-Mannose (R05984, EC 3.2.1.114). Catalysed by alpha-mannosidase II: MAN2A2 (119244240), MAN2A1 (119260546).
2. (GlcNAc)3 (Man)3 (Asn)1 <=> (GlcNAc)4 (Man)3 (Asn)1. UDP-N-acetyl-D-glucosamine + G00014 <=> UDP + G00015 (R05985, EC 2.4.1.143). Catalysed by alpha-1,6-mannosyl-glycoprotein beta-1,2-N-acetylglucosaminyltransferase: MGAT2 (119239061).
3. (GlcNAc)4 (Man)3 (Asn)1 <=> (GlcNAc)5 (Man)3 (Asn)1. UDP-N-acetyl-D-glucosamine + G00015 <=> UDP + G00019 (R05986, EC 2.4.1.144). Catalysed by beta-1,4-mannosyl-glycoprotein beta-1,4-N-acetylglucosaminyltransferase: MGAT3 (119247244).
4. From the product of step 2: (GlcNAc)4 (Man)3 (Asn)1 <=> (GlcNAc)5 (Man)3 (Asn)1. UDP-N-acetyl-D-glucosamine + G00015 <=> UDP + G00020 (R05987, EC 2.4.1.145). Catalysed by alpha-1,3-mannosylglycoprotein beta-1,4-N-acetylglucosaminyltransferase A/B: MGAT4D (119233909), MGAT4B (119235796), MGAT4A (119259247).
5. (GlcNAc)5 (Man)3 (Asn)1 <=> (GlcNAc)6 (Man)3 (Asn)1. UDP-N-acetyl-D-glucosamine + G00020 <=> UDP + G00021 (R05991, EC 2.4.1.155). Catalysed by alpha-1,3(6)-mannosylglycoprotein beta-1,6-N-acetyl-glucosaminyltransferase: MGAT5 (119255776); mannosyl alpha-1,6-glycoprotein beta-1,6-N-acetyl-glucosaminyltransferase, isozyme B: MGAT5B (119230931).
6. (GlcNAc)6 (Man)3 (Asn)1 <=> (GlcNAc)7 (Man)3 (Asn)1. UDP-N-acetyl-D-glucosamine + G00021 <=> UDP + G00022 (R05992, EC 2.4.1.201). Catalysed by alpha-1,3-mannosylglycoprotein beta-1,4-N-acetylglucosaminyltransferase C: MGAT4C (119248274).
7. From the product of step 2: (GlcNAc)4 (Man)3 (Asn)1 <=> Core fucose. GDP-L-fucose + G00015 <=> GDP + Core fucose (R05988, EC 2.4.1.68). Catalysed by glycoprotein 6-alpha-L-fucosyltransferase: FUT8 (119239196).
8. Core fucose <=> (Gal)2 (GlcNAc)4 (LFuc)1 (Man)3 (Asn)1. 2 UDP-D-galactose + Core fucose <=> 2 UDP + G00017 (R05989, EC 2.4.1.38). Catalysed by beta-1,4-galactosyltransferase 1: B4GALT1 (119232854); beta-1,4-galactosyltransferase 2: B4GALT2 (119235997); beta-1,4-galactosyltransferase 3: B4GALT3 (119241378).
9. (Gal)2 (GlcNAc)4 (LFuc)1 (Man)3 (Asn)1 <=> DS 3. 2 CMP-N-acetylneuraminate + G00017 <=> 2 CMP + DS 3 (R05990, EC 2.4.3.1). Catalysed by beta-galactoside alpha-2,6-sialyltransferase (sialyltransferase 1): ST6GAL1 (119257382).

Adenine ribonucleotide degradation, AMP => Urate (module M00958, complete in this genome):
1. AMP <=> IMP. AMP + H2O <=> IMP + Ammonia (R00181, EC 3.5.4.6). Catalysed by AMP deaminase: AMPD1 (119235349), AMPD2 (119235759), AMPD3 (119255466).
2. IMP <=> Inosine. IMP + H2O <=> Inosine + Orthophosphate (R01126, EC 3.1.3.5). Catalysed by 5'-nucleotidase: NT5M (119231872), NT5C (119231879), NT5C2 (119233389), NT5C1A (119236244), 119253884, NT5DC4 (119258616), NT5C1B (119259529); 5'-nucleotidase: NT5E (119251479).
3. From the substrate of step 1: AMP <=> Adenosine. AMP + H2O <=> Adenosine + Orthophosphate (R00183, EC 3.1.3.5). Catalysed by 5'-nucleotidase: NT5M, NT5C, NT5C2, NT5C1A, 119253884, NT5DC4, NT5C1B; 5'-nucleotidase: NT5E.
4. Adenosine <=> Inosine. Adenosine + H2O <=> Inosine + Ammonia (R01560, EC 3.5.4.4). Catalysed by adenosine deaminase: ADA (119235725); purine-nucleoside/S-methyl-5'-thioadenosine phosphorylase / adenosine deaminase: LACC1; adenosine deaminase CECR1: ADA2 (119247859).
5. Inosine <=> Hypoxanthine. Inosine + Orthophosphate <=> Hypoxanthine + alpha-D-Ribose 1-phosphate (R01863, EC 2.4.2.1). Catalysed by purine-nucleoside phosphorylase: PNP (119238855); purine-nucleoside/S-methyl-5'-thioadenosine phosphorylase / adenosine deaminase: LACC1.
6. Hypoxanthine <=> Xanthine. Hypoxanthine + NAD+ + H2O <=> Xanthine + NADH + H+ (R01768, EC 1.17.1.4). Catalysed by xanthine dehydrogenase/oxidase: XDH (119259422). Alternatively: Hypoxanthine + Oxygen + H2O <=> Xanthine + Hydrogen peroxide (R01769, EC 1.17.3.2). Catalysed by xanthine dehydrogenase/oxidase: XDH.
